One subsystem of Path2Models BMID000000142806, a genome-scale metabolic model of Sinorhizobium meliloti 2011: 39 reactions and 61 genes.
The model assigns no subsystems; reactions are grouped by the KEGG pathway of their KEGG reaction, so a group may be only a fragment of its pathway. Arrows are two-way because the pipeline did not curate directions.

1. 3-Phosphoserine:2-oxoglutarate aminotransferase, EC 2.6.1.52
   2-oxoglutarate + O-phospho-L-serine <=> 3-phospho-hydroxypyruvate + L-glutamate  (intracellular)
   Genes: SM2011_c00640
   KEGG R04173

2. 3-Phospho-D-glycerate:NAD+ 2-oxidoreductase, EC 1.1.1.95
   H(+) + NADH(2-) + 3-phospho-hydroxypyruvate <=> 3-phospho-D-glycerate + NAD(+)  (intracellular)
   Genes: SM2011_a1347 or SM2011_c00641 or SM2011_c01622 or SM2011_c02045
   KEGG R01513

3. 2-Phospho-D-glycerate 2,3-phosphomutase, EC 5.4.2.1, 5.4.2.4
   3-phospho-D-glycerate <=> 2-phospho-D-glycerate  (intracellular)
   Genes: SM2011_a0527 or SM2011_c00006 or SM2011_c02838
   KEGG R01518

4. L-threonine:NAD+ oxidoreductase, EC 1.1.1.103
   2 H(+) + NADH(2-) + L-2-amino-3-oxobutanoate <=> L-threonine zwitterion + NAD(+)  (intracellular)
   Genes: SM2011_c01564
   KEGG R01465

5. L-Homoserine:NAD+ oxidoreductase, EC 1.1.1.3
   H(+) + NADH(2-) + L-aspartate 4-semialdehyde <=> L-homoserine zwitterion + NAD(+)  (intracellular)
   Genes: SM2011_c00293
   KEGG R01773

6. ATP:L-homoserine O-phosphotransferase, EC 2.7.1.39
   H(+) + O-phosphonato-L-homoserine(2-) + ADP <=> ATP + L-homoserine zwitterion  (intracellular)
   Genes: SM2011_c00017
   KEGG R01771

7. L-homoserine:NADP+ oxidoreductase, EC 1.1.1.3
   H(+) + L-aspartate 4-semialdehyde + NADPH <=> L-homoserine zwitterion + NADP(+)  (intracellular)
   Genes: SM2011_c00293
   KEGG R01775

8. L-Aspartate-4-semialdehyde:NADP+ oxidoreductase (phosphorylating), EC 1.2.1.11
   H(+) + 4-phosphonato-L-aspartic acid(2-) + NADPH <=> L-aspartate 4-semialdehyde + NADP(+) + phosphate  (intracellular)
   Genes: SM2011_c04410
   KEGG R02291

9. L-2,4-diaminobutyrate:2-oxoglutarate 4-aminotransferase, EC 2.6.1.-, 2.6.1.76
   2-oxoglutarate + L-2,4-diazaniumylbutyrate <=> L-aspartate 4-semialdehyde + L-glutamate  (intracellular)
   Genes: SM2011_a2400 or SM2011_b20423
   KEGG R06977

10. L-Aspartate-4-semialdehyde:NAD+ oxidoreductase, EC 1.2.1.-
   H2O + L-aspartate 4-semialdehyde + NAD(+) <=> H(+) + H(+) + NADH(2-) + L-aspartate(1-)  (intracellular)
   Genes: SM2011_b20424
   KEGG R09805

11. ATP:L-aspartate 4-phosphotransferase, EC 2.7.2.4
   ATP + L-aspartate(1-) <=> 4-phosphonato-L-aspartic acid(2-) + ADP  (intracellular)
   Genes: SM2011_c02438
   KEGG R00480

12. D-Glycerate:NAD+ 2-oxidoreductase, EC 1.1.1.26, 1.1.1.29, 1.1.1.79, 1.1.1.81
   H(+) + NADH(2-) + 3-hydroxypyruvate <=> D-glycerate + NAD(+)  (intracellular)
   Genes: SM2011_a1406 or SM2011_a1838 or SM2011_b20678 or SM2011_c02828 or SM2011_c04389
   KEGG R01388

13. D-Glycerate:NADP+ 2-oxidoreductase, EC 1.1.1.79, 1.1.1.81, 1.1.1.92
   H(+) + 3-hydroxypyruvate + NADPH <=> D-glycerate + NADP(+)  (intracellular)
   Genes: SM2011_a1406 or SM2011_a1838 or SM2011_b20678 or SM2011_c02828 or SM2011_c04389
   KEGG R01392

14. dihydrolipoylprotein:NAD+ oxidoreductase, EC 1.8.1.4
   H(+) + NADH(2-) + lipoylprotein <=> dihydrolipoylprotein + NAD(+)  (intracellular)
   Genes: SM2011_c01035 or SM2011_c02487 or SM2011_c03204
   KEGG R03815

15. S-aminomethyldihydrolipoylprotein:(6S)-tetrahydrofolate aminomethyltransferase (ammonia-forming), EC 2.1.2.10
   NH4(+) + dihydrolipoylprotein + (6R)-5,10-methylenetetrahydrofolate <=> (6S)-5,6,7,8-tetrahydrofolate + S(8)-aminomethyldihydrolipoylprotein  (intracellular)
   Genes: SM2011_a2145 or SM2011_c02047 or SM2011_c04148 or SM2011_c04153 or SM2011_a2135 or SM2011_c01770
   KEGG R04125

16. glycine:lipoylprotein oxidoreductase (decarboxylating and acceptor-aminomethylating), EC 1.4.4.2
   CO(2) + S(8)-aminomethyldihydrolipoylprotein <=> glycine + lipoylprotein  (intracellular)
   Genes: SM2011_c02049
   KEGG R03425

17. L-Serine:glyoxylate aminotransferase, EC 2.6.1.45
   L-serine + glyoxylate <=> glycine + 3-hydroxypyruvate  (intracellular)
   Genes: SM2011_a1495 or SM2011_a2139 or SM2011_a2135 or SM2011_c01770
   KEGG R00588

18. L-Allothreonine acetaldehyde-lyase, EC 4.1.2.48, 4.1.2.49, 4.1.2.5
   glycine + acetaldehyde <=> L-allothreonine zwitterion  (intracellular)
   Genes: SM2011_c04029
   KEGG R06171

19. sarcosine:oxygen oxidoreductase (demethylating), EC 1.5.3.1
   H2O + sarcosine + dioxygen <=> hydrogen peroxide + glycine + formaldehyde  (intracellular)
   Genes: SM2011_c02605 or SM2011_c02606 or SM2011_c02607 or SM2011_c02608 or SM2011_c03930 or SM2011_c03931 or SM2011_c03932 or SM2011_c03933
   KEGG R00610

20. N,N-dimethylglycine:electron-transfer flavoprotein oxidoreductase (demethylating), EC 1.5.8.4
   H2O + Electron-transferring flavoprotein + N,N-dimethylglycine zwitterion <=> a reduced electron-transfer flavoprotein + sarcosine + formaldehyde  (intracellular)
   Genes: SM2011_a1483 or SM2011_c01663
   KEGG R01565

21. sarcosine:electron-transfer flavoprotein oxidoreductase (demethylating), EC 1.5.8.3
   H2O + Electron-transferring flavoprotein + sarcosine <=> a reduced electron-transfer flavoprotein + glycine + formaldehyde  (intracellular)
   Genes: SM2011_c02605 or SM2011_c02606 or SM2011_c02607 or SM2011_c02608 or SM2011_c03930 or SM2011_c03931 or SM2011_c03932 or SM2011_c03933
   KEGG R00611

22. 5,10-Methylenetetrahydrofolate:glycine hydroxymethyltransferase, EC 2.1.2.1
   (6R)-5,10-methylenetetrahydrofolate + H2O + glycine <=> L-serine + (6S)-5,6,7,8-tetrahydrofolate  (intracellular)
   Genes: SM2011_a2135 or SM2011_c01770 or SM2011_a2145 or SM2011_c02047 or SM2011_c04148 or SM2011_c04153
   KEGG R00945

23. L-Serine:pyruvate aminotransferase, EC 2.6.1.51
   pyruvate + L-serine <=> L-alanine zwitterion + 3-hydroxypyruvate  (intracellular)
   Genes: SM2011_a1495 or SM2011_a2139
   KEGG R00585

24. O-phospho-L-serine phosphohydrolase, EC 3.1.3.2, 3.1.3.26, 3.1.3.3, 3.1.3.8
   H2O + O-phospho-L-serine <=> L-serine + phosphate  (intracellular)
   Genes: SM2011_c01494
   KEGG R00582

25. L-serine ammonia-lyase, EC 4.2.1.13, 4.3.1.15, 4.3.1.17, 4.3.1.19
   NH4(+) + pyruvate <=> L-serine  (intracellular)
   Genes: SM2011_c01256 or SM2011_a1872 or SM2011_b20432 or SM2011_c00936
   KEGG R00220

26. CDP-diacylglycerol:L-serine 3-phosphatidyltransferase, EC 2.7.8.8
   H(+) + CMP + 3-sn-phosphatidyl-L-serine <=> a CDP-diacylglycerol + L-serine  (intracellular)
   Genes: SM2011_c00552
   KEGG R01800

27. L-serine hydro-lyase [adding 1-C-(indol-3-yl)glycerol 3-phosphate; L-tryptophan and glyceraldehyde-3-phosphate-forming], EC 4.2.1.20
   H2O + D-glyceraldehyde 3-phosphate + L-tryptophan zwitterion <=> L-serine + (1S,2R)-1-C-(indol-3-yl)glycerol 3-phosphate(2-)  (intracellular)
   Genes: SM2011_c02765 or SM2011_c02766
   KEGG R02722

28. L-threonine acetaldehyde-lyase (glycine-forming), EC 4.1.2.48, 4.1.2.5
   glycine + acetaldehyde <=> L-threonine zwitterion  (intracellular)
   Genes: SM2011_c04029
   KEGG R00751

29. L-threonine ammonia-lyase (2-oxobutanoate-forming), EC 4.3.1.19
   NH4(+) + 2-oxobutanoate <=> L-threonine zwitterion  (intracellular)
   Genes: SM2011_a1872 or SM2011_b20432 or SM2011_c00936
   KEGG R00996

30. O-phospho-L-homoserine phosphate-lyase (adding water;L-threonine-forming), EC 4.2.3.1, 4.2.99.2
   O-phosphonato-L-homoserine(2-) + H2O <=> L-threonine zwitterion + phosphate  (intracellular)
   Genes: SM2011_c00077
   KEGG R01466

31. Acetyl-CoA:glycine C-acetyltransferase, EC 2.3.1.29, 2.3.1.37
   H(+) + CoA + L-2-amino-3-oxobutanoate <=> acetyl-CoA(4-) + glycine  (intracellular)
   Genes: SM2011_c01565
   KEGG R00371

32. succinyl-CoA:glycine C-succinyltransferase (decarboxylating), EC 2.3.1.37
   H(+) + glycine + succinyl-CoA(5-) <=> CoA + CO(2) + 5-aminolevulinate  (intracellular)
   Genes: SM2011_c03104
   KEGG R00830

33. L-2,4-diaminobutanoate carboxy-lyase, EC 4.1.1.86
   H(+) + L-2,4-diazaniumylbutyrate <=> CO(2) + propane-1,3-diamine  (intracellular)
   Genes: SM2011_a2402
   KEGG R07650

34. Glycine:2-oxoglutarate aminotransferase, EC 2.6.1.4, 2.6.1.44
   2-oxoglutarate + glycine <=> glyoxylate + L-glutamate  (intracellular)
   Genes: SM2011_a1495 or SM2011_a2139
   KEGG R00372

35. Glycine:ferricytochrome-c oxidoreductase (deaminating), EC 1.4.2.1
   H2O + 2 ferricytochrome c + glycine <=> 2 H(+) + NH4(+) + 2 ferrocytochrome c + glyoxylate  (intracellular)
   Genes: SM2011_a1495 or SM2011_a2139
   KEGG R00364

36. glycine:oxygen oxidoreductase (deaminating), EC 1.4.3.19, 1.4.3.3
   H2O + glycine + dioxygen <=> NH4(+) + hydrogen peroxide + glyoxylate  (intracellular)
   Genes: SM2011_a1495 or SM2011_a2139
   KEGG R00366

37. R09800, EC 4.2.1.108
   H2O + ectoine zwitterion <=> N-alpha-Acetyl-L-2,4-diaminobutyrate  (intracellular)
   Genes: SM2011_b20434
   KEGG R09800

38. N2-acetyl-L-2,4-diaminobutanoate amidohydrolase, EC 3.5.1.-
   H2O + N-alpha-Acetyl-L-2,4-diaminobutyrate <=> acetate + L-2,4-diazaniumylbutyrate  (intracellular)
   Genes: SM2011_b20435
   KEGG R09801

39. Trimethylaminoacetate:L-homosysteine S-methyltransferase, EC 2.1.1.5
   homocysteine zwitterion + betaine <=> N,N-dimethylglycine zwitterion + L-methionine zwitterion  (intracellular)
   Genes: SM2011_c03112 or SM2011_c04325 or SM2011_c04342
   KEGG R02821

Subsystem: Glycine, serine and threonine metabolism